Porphyrin and chlorophyll metabolism in Cutibacterium avidum 44067
Subsystem of 1170318.3 (emmamglass/ProbioticsAndWomensHealth), a genome-scale metabolic model of Cutibacterium avidum 44067. It holds 42 reactions and 47 genes.
The model file names no subsystems; reactions are grouped by the subsystem or pathway that their identifiers have in BiGG, VMH, KEGG or MetaCyc, so a group may be only a fragment of its pathway.
Gene identifiers with a prefix, such as pra:PALO_08445, appear to be sequence matches in KEGG and can belong to other species.

reaction | equation | compartment | EC | gene rule | PMID
rxn03492_c: precorrin-6Y:NADP+ oxidoreductase | Precorrin 6B + NADP ⇌ Precorrin 6A + NADPH + H+ | cytosol | 1.3.1.54 | pra:PALO_08445 | -
rxn03534_c: Precorrin 5 <=> Precorrin 6X | Precorrin 5 + H2O + S-Adenosyl-L-methionine ⇌ S-Adenosyl-homocysteine + Acetate + 2 H+ + Precorrin 6A | cytosol | 2.1.1.152 | mbry:B1812_16085 or pra:PALO_01390 | -
rxn35413_c: Uroporphyrinogen Methyltransferase | UroporphyrinogenIII + 2 S-Adenosyl-L-methionine ⇌ Precorrin 2 + 2 S-Adenosyl-homocysteine + H+ | cytosol | 2.1.1.107 | pra:PALO_08450 or bsau:DWV08_06850 or pra:PALO_08955 | -
rxn07587_c: S-Adenosyl-L-Methionine:Cobalt-Precorrin-5B (C1)-Methyltransferase | Cobalt-precorrin 5B + S-Adenosyl-L-methionine ⇌ S-Adenosyl-homocysteine + H+ + Cobalt-precorrin 6 | cytosol | 2.1.1.195 | fpra:CG447_11805 or pth:PTH_0951 or fpr:FP2_02770 | -
rxn03491_c: S-Adenosyl-L-Methionine:1-Precorrin-6Y C5,15-Methyltransferase (C-12-Decarboxylating) | Precorrin 6B + 2 S-Adenosyl-L-methionine ⇌ Precorrin 8 + CO2 + 2 S-Adenosyl-homocysteine + 2 H+ | cytosol | 2.1.1.132 | pra:PALO_08465 | -
rxn03514_c: S-adenosyl-L-methionine:precorrin-4 C11 methyltransferase | Precorrin 4 + S-Adenosyl-L-methionine ⇌ Precorrin 5 + S-Adenosyl-homocysteine + H+ | cytosol | 2.1.1.133 | pra:PALO_08515 | -
rxn30072_c: Precorrin-4 C11-Methyltransferase | Cobalt-precorrin 4 + S-Adenosyl-L-methionine ⇌ Cobalt-precorrin 5 + S-Adenosyl-homocysteine | cytosol | 2.1.1.133 | pra:PALO_08515 | -
rxn03513_c: S-Adenosyl-L-methionine:precorrin-3B C17-methyltransferase | Precorrin 3B + S-Adenosyl-L-methionine ⇌ Precorrin 4 + S-Adenosyl-homocysteine + 2 H+ | cytosol | 2.1.1.131 | pra:PALO_08510 | -
rxn04047_c: precorrin-3B C17-methyltransferase | Cobalt-precorrin 3 + S-Adenosyl-L-methionine ⇌ Cobalt-precorrin 4 + S-Adenosyl-homocysteine + H+ | cytosol | 2.1.1.131 | pra:PALO_08510 | -
rxn02775_c: S-Adenosyl-L-methionine:precorrin-4 C20-methyltransferase | S-Adenosyl-L-methionine + Precorrin 2 ⇌ Precorrin 3A + S-Adenosyl-homocysteine + H+ | cytosol | 2.1.1.130 | pra:PALO_08520 | -
rxn14270_c: S-adenosyl-L-methionine:cobalt-factor-II C20-methyltransferase | S-Adenosyl-L-methionine + Cobalt-precorrin 2 ⇌ Cobalt-factor III + S-Adenosyl-homocysteine + H+ | cytosol | 2.1.1.151 | pra:PALO_08520 | -
rxn30256_c: Cobalt-Precorrin5A Hydrolase | H2O + Cobalt-precorrin 5 ⇌ H+ + Acetaldehyde + Cobalt-precorrin 5B | cytosol | 3.7.1.12 | pra:PALO_08510 | -
rxn03512_c: Precorrin 8X 11,12-methylmutase | 3 H+ + Precorrin 8 ⇌ Hydrogenobyrinate | cytosol | 5.4.1.2, 5.4.99.61 | pra:PALO_08495 | -
rxn06887_c: rxn06887 | Hydrogenobyrinate + 2 H2O + 2 ATP + 2 L-Glutamine ⇌ 2 ADP + 2 Phosphate + 2 L-Glutamate + 2 H+ + Hydrogenobyrinate diamide | cytosol | 6.3.5.9 | pra:PALO_08455 | -
rxn03540_c: adenosylcobyric acid synthase (glutamine-hydrolysing) | Adenosyl cobyrinate diamide + 4 H2O + 4 ATP + 4 L-Glutamine ⇌ Adenosylcobyric acid + 4 ADP + 4 Phosphate + 4 L-Glutamate + 4 H+ | cytosol | 6.3.5.10 | pra:PALO_08525 or bmel:DK63_738 | -
rxn06979_c: Cobyrinate:L-Glutamine Amido-Ligase (Adp-Forming) | Cobyrinate + 2 H2O + 2 ATP + 2 L-Glutamine ⇌ 2 ADP + 2 Phosphate + 2 L-Glutamate + 2 H+ + Cob(II)yrinate diamide | cytosol | 6.3.5.11 | pra:PALO_08455 | -
rxn10476_c: Hydrogenobyrinic-Acid-A,C-Diamide:Cobalt Cobalt-Ligase (Adp-Forming) | Co2+ + Hydrogenobyrinate diamide + H2O + ATP ⇌ Cob(II)yrinate diamide + ADP + Phosphate + 5 H+ | cytosol | 6.6.1.2 | pra:PALO_10095 | -
rxn24142_c: Adenosylcobinamide-Phosphate Synthase | (R)-1-Aminopropan-2-yl phosphate + ATP + Adenosylcobyric acid ⇌ Adenosyl cobinamide phosphate + ADP + Phosphate + H+ | cytosol | 6.3.1.10 | pra:PALO_08530 | -
rxn05054_c: adenosylcobyric acid:(R)-1-aminopropan-2-ol ligase (ADP-forming) | 1-Aminopropan-2-ol + ATP + Adenosylcobyric acid ⇌ ADP + Phosphate + H+ + Adenosyl cobinamide | cytosol | 6.3.1.10 | pra:PALO_08530 | -
rxn05029_c: ATP:cobinamide Cobeta-adenosyltransferase | Cobinamide + ATP ⇌ Triphosphate + Adenosyl cobinamide | cytosol | 2.5.1.17 | pra:PALO_08460 or pra:PALO_04765 | -
rxn03535_c: ATP:cob(I)yrinic acid-a,c-diamide Cobeta-adenosyltransferase | Cob(I)yrinate diamide + ATP ⇌ Adenosyl cobyrinate diamide + Triphosphate | cytosol | 2.5.1.17 | pra:PALO_08460 or pra:PALO_04765 | -
rxn08194_c: Atp:Cob(I)Alamin Co-Beta-Adenosyltransferase | Cbl + ATP ⇌ Calomide + Triphosphate | cytosol | 2.5.1.17 | pra:PALO_08460 or pra:PALO_04765 | -
rxn19322_c: Cobs | alpha-Ribazole + Adenosylcobinamide-GDP ⇌ Calomide + H+ + GMP | cytosol | 2.7.8.26 | pra:PALO_08435 | -
rxn04050_c: precorrin-6A reductase | Cobalt-precorrin 6 + NADPH + 2 H+ ⇌ Cobalt-precorrin 6B + NADP | cytosol | 1.3.1.54 | pra:PALO_08445 | -
rxn02774_c: S-Adenosyl-L-methionine:uroporphyrin-III C-methyltransferase | NAD + Precorrin 2 ⇌ NADH + 2 H+ + Sirohydrochlorin | cytosol | 1.3.1.76 | bsau:DWV08_06850 | -
rxn37661_c: Anaerobic Cobalt Chelatase | Sirohydrochlorin + Co2+ ⇌ Cobalt-precorrin 2 + 2 H+ | cytosol | 4.99.1.3 | kal:KALB_1452 or lgo:JCM16774_2166 or pra:PALO_08505 | -
rxn28987_c: Sirohydrochlorin Ferrochelatase | Sirohydrochlorin + Fe2+ ⇌ Siroheme + 2 H+ | cytosol | 4.99.1.4 | bsau:DWV08_06850 | -
rxn38087_c: CobT | Dimethylbenzimidazole + Nicotinate ribonucleotide ⇌ Niacin + alpha-Ribazole 5'-phosphate + H+ | cytosol | 2.4.2.21 | bpsa:BBU_1201 or bpl:BURPS1106A_1037 or pra:PALO_08440 or pra:PALO_06285 | -
rxn03150_c: alpha-ribazole 5-phosphate phosphatase | H2O + alpha-Ribazole 5'-phosphate → alpha-Ribazole + Phosphate | cytosol | 3.1.3.73 | mhas:MHAS_01469 | -
rxn35415_c: RXN-10642 | UroporphyrinogenI + 4 H+ → CoproporphyrinogenI + 4 CO2 | cytosol | 4.1.1.37 | pra:PALO_09030 | -
rxn31826_c: Ferroxidase, Iron Ii:Oxygen Oxidoreductase | 4 Fe2+ + O2 + 4 H+ ⇌ 4 fe3 + 2 H2O | cytosol | 1.16.3.1 | opr:Ocepr_1968 | -
rxn38136_c: (S)-4-Amino-5-oxopentanoate 4,5-aminomutase | L-Glutamate1-semialdehyde ⇌ 5-Aminolevulinate | cytosol | 5.4.3.8 | ckp:ckrop_1905 or pra:PALO_09055 | -
rxn28081_c: 5-Aminolevulinate hydro-lyase(adding 5-aminolevulinate and | 2 5-Aminolevulinate → Porphobilinogen + 2 H2O + H+ | cytosol | 4.2.1.24 | pra:PALO_09050 | -
rxn30743_c: (4-[2-carboxyethyl]-3-[carboxymethyl]pyrrol-2-yl)methyltransferase (hydrolysing) | H2O + 4 Porphobilinogen → 4 NH3 + Hydroxymethylbilane | cytosol | 2.5.1.61, 4.3.1.8 | pra:PALO_09040 | -
rxn31104_c: Hydroxymethylbilane hydro-lyase(cyclizing) | Hydroxymethylbilane ⇌ H2O + UroporphyrinogenIII | cytosol | 4.2.1.75 | pra:PALO_09045 or pra:PALO_08955 | -
rxn27432_c: Uroporphyrinogen Iii Decarboxylase | 4 H+ + UroporphyrinogenIII → 4 CO2 + CoproporphyrinogenIII | cytosol | 4.1.1.37 | pra:PALO_09030 | -
rxn32318_c: Coproporphyrinogen-Iii:S-Adenosyl-L-Methionine Oxidoreductase(Decarboxylating) | 2 S-Adenosyl-L-methionine + CoproporphyrinogenIII ⇌ 2 L-Methionine + ProtoporphyrinogenIX + 2 5'-Deoxyadenosine + 2 CO2 | cytosol | 1.3.98.3, 1.3.99.22 | csr:Cspa_c34350 or sti:Sthe_2394 | -
rxn31241_c: Protoporphyrinogen Oxidase (Ppox) | 3 O2 + 2 ProtoporphyrinogenIX ⇌ 2 Protoporphyrin + 6 H2O | cytosol | 1.3.3.4 | pra:PALO_09035 or pra:PALO_00600 | -
rxn38539_c: Magnesium-protoporphyrin IX chelatase | Mg + H2O + ATP + Protoporphyrin ⇌ Mg-protoporphyrin IX + ADP + Phosphate + 3 H+ | cytosol | 6.6.1.1 | pra:PALO_10105 or pra:PALO_10100 or mass:CR152_27465 or mka:MK0192 | -
rxn30378_c: FCLT | Protoporphyrin + Fe2+ ⇌ Heme + 2 H+ | cytosol | 4.99.1.1 | pra:PALO_09020 | -
rxn38143_c: Heme O Biosynthesis | Heme + Farnesyldiphosphate + H2O ⇌ hemeO + PPi + H+ | cytosol | 2.5.1.- | pra:PALO_03175 | -
rxn04052_c: precorrin-8X methylmutase | Cobalt-precorrin 8 ⇌ H+ + Cobyrinate | cytosol | 5.4.1.2, 5.4.99.60 | pra:PALO_08495 | -